A KEGG organism pathway
Organism: Clostridium sp. MD294 (Prokaryotes > Bacteria > Clostridia > Clostridium)
The steps and any description are KEGG's general ones. This genome's genes are matched to them by orthology.
Only part of this genome's gene assignments is listed here.

[Reactions]
- Anthraniloyl-CoA => 2-Methylquinolin-4-ol. Anthraniloyl-CoA + 2 Malonyl-CoA <=> 2-Methylquinolin-4-ol + 3 CO2 + 3 CoA (R12049, EC 2.3.1.-). Catalysed by acyl carrier protein: acpP_1 (C820_000095), acpP_2 (C820_002088).

Name of this pathway: Biosynthesis of various antibiotics - Clostridium sp. MD294
KEGG pathway clod00998
Class: Metabolism > Biosynthesis of other secondary metabolites
